NT5046 (franciscozorrilla/melanie_screen_GEMs): Cell Envelope Biosynthesis
Organism: an organism or community that the file does not name
121 reactions and 37 genes.
The model file names no subsystems; reactions are grouped by the subsystem or pathway that their identifiers have in BiGG, VMH, KEGG or MetaCyc, so a group may be only a fragment of its pathway.

reaction | equation | compartment | EC | gene rule | PMID
3-oxoacyl-[acyl-carrier-protein] reductase (n-C4:0) | Acetoacetyl-ACP + H+ + NADPH <=> (3R)-3-Hydroxyacyl-[acyl-carrier protein] + NADP+ | cytosol | 1.1.1.100 | NZ_CP027002_1_1565 or NZ_CP027002_1_1714 or NZ_CP027002_1_710 or NZ_CP027002_1_905 | -
3-hydroxyacyl-[acyl-carrier-protein] dehydratase (n-C4:0) | (3R)-3-Hydroxyacyl-[acyl-carrier protein] => But-2-enoyl-[acyl-carrier protein] + H2O | cytosol | 4.2.1.58 | NZ_CP027002_1_1711 | -
Enoyl-[acyl-carrier-protein] reductase (NADH) (n-C4:0) | But-2-enoyl-[acyl-carrier protein] + H+ + NADH => Butyryl-ACP (n-C4:0ACP) + NAD+ | cytosol | 2.3.1.- | NZ_CP027002_1_1716 | -
3-oxoacyl-[acyl-carrier-protein] synthase (n-C6:0) | Butyryl-ACP (n-C4:0ACP) + H+ + Malonyl-[acyl-carrier protein] => 3-Oxohexanoyl-[acyl-carrier protein] + Acyl carrier protein + CO2 | cytosol | 2.3.1.86 | NZ_CP027002_1_1713 or NZ_CP027002_1_1718 | -
3-oxoacyl-[acyl-carrier-protein] reductase (n-C6:0) | 3-Oxohexanoyl-[acyl-carrier protein] + H+ + NADPH <=> (R)-3-Hydroxyhexanoyl-[acyl-carrier protein] + NADP+ | cytosol | 2.3.1.86 | NZ_CP027002_1_1565 or NZ_CP027002_1_1714 or NZ_CP027002_1_710 or NZ_CP027002_1_905 | -
3-hydroxyacyl-[acyl-carrier-protein] dehydratase (n-C6:0) | (R)-3-Hydroxyhexanoyl-[acyl-carrier protein] => H2O + Trans-Hex-2-enoyl-[acyl-carrier protein] | cytosol | 4.2.1.59 | NZ_CP027002_1_1711 | -
Enoyl-[acyl-carrier-protein] reductase (NADH) (n-C6:0) | H+ + NADH + Trans-Hex-2-enoyl-[acyl-carrier protein] => Hexanoyl-ACP (n-C6:0ACP) + NAD+ | cytosol | 2.3.1.- | NZ_CP027002_1_1716 | -
3-oxoacyl-[acyl-carrier-protein] synthase (n-C8:0) | H+ + Hexanoyl-ACP (n-C6:0ACP) + Malonyl-[acyl-carrier protein] => 3-Oxooctanoyl-[acyl-carrier protein] + Acyl carrier protein + CO2 | cytosol | 2.3.1.86 | NZ_CP027002_1_1713 or NZ_CP027002_1_1718 | -
3-oxoacyl-[acyl-carrier-protein] reductase (n-C8:0) | 3-Oxooctanoyl-[acyl-carrier protein] + H+ + NADPH <=> (R)-3-Hydroxyoctanoyl-[acyl-carrier protein] + NADP+ | cytosol | 2.3.1.86 | NZ_CP027002_1_1565 or NZ_CP027002_1_1714 or NZ_CP027002_1_710 or NZ_CP027002_1_905 | -
3-hydroxyacyl-[acyl-carrier-protein] dehydratase (n-C8:0) | (R)-3-Hydroxyoctanoyl-[acyl-carrier protein] => H2O + Trans-Oct-2-enoyl-[acyl-carrier protein] | cytosol | 4.2.1.59 | NZ_CP027002_1_1711 | -
Enoyl-[acyl-carrier-protein] reductase (NADH) (n-C8:0) | H+ + NADH + Trans-Oct-2-enoyl-[acyl-carrier protein] => NAD+ + Octanoyl-ACP (n-C8:0ACP) | cytosol | 2.3.1.- | NZ_CP027002_1_1716 | -
3-oxoacyl-[acyl-carrier-protein] synthase (n-C10:0) | H+ + Malonyl-[acyl-carrier protein] + Octanoyl-ACP (n-C8:0ACP) => 3-Oxodecanoyl-[acyl-carrier protein] + Acyl carrier protein + CO2 | cytosol | 2.3.1.86 | NZ_CP027002_1_1713 or NZ_CP027002_1_1718 | -
3-oxoacyl-[acyl-carrier-protein] reductase (n-C10:0) | 3-Oxodecanoyl-[acyl-carrier protein] + H+ + NADPH <=> (R)-3-Hydroxydecanoyl-[acyl-carrier protein] + NADP+ | cytosol | 2.3.1.86 | NZ_CP027002_1_1565 or NZ_CP027002_1_1714 or NZ_CP027002_1_710 or NZ_CP027002_1_905 | -
3-hydroxyacyl-[acyl-carrier-protein] dehydratase (n-C10:0) | (R)-3-Hydroxydecanoyl-[acyl-carrier protein] => H2O + Trans-Dec-2-enoyl-[acyl-carrier protein] | cytosol | 4.2.1.59 | NZ_CP027002_1_1711 | -
Enoyl-[acyl-carrier-protein] reductase (NADH) (n-C10:0) | H+ + NADH + Trans-Dec-2-enoyl-[acyl-carrier protein] => Decanoyl-ACP (n-C10:0ACP) + NAD+ | cytosol | 2.3.1.- | NZ_CP027002_1_1716 | -
3-oxoacyl-[acyl-carrier-protein] synthase (n-C12:0) | Decanoyl-ACP (n-C10:0ACP) + H+ + Malonyl-[acyl-carrier protein] => 3-Oxododecanoyl-[acyl-carrier protein] + Acyl carrier protein + CO2 | cytosol | 2.3.1.86 | NZ_CP027002_1_1713 or NZ_CP027002_1_1718 | -
3-oxoacyl-[acyl-carrier-protein] reductase (n-C12:0) | 3-Oxododecanoyl-[acyl-carrier protein] + H+ + NADPH <=> (R)-3-Hydroxydodecanoyl-[acyl-carrier protein] + NADP+ | cytosol | 2.3.1.86 | NZ_CP027002_1_1565 or NZ_CP027002_1_1714 or NZ_CP027002_1_710 or NZ_CP027002_1_905 | -
3-hydroxyacyl-[acyl-carrier-protein] dehydratase (n-C12:0) | (R)-3-Hydroxydodecanoyl-[acyl-carrier protein] => H2O + Trans-Dodec-2-enoyl-[acyl-carrier protein] | cytosol | 4.2.1.59 | NZ_CP027002_1_1711 | -
Enoyl-[acyl-carrier-protein] reductase (NADH) (n-C12:0) | H+ + NADH + Trans-Dodec-2-enoyl-[acyl-carrier protein] => Dodecanoyl-ACP (n-C12:0ACP) + NAD+ | cytosol | 2.3.1.- | NZ_CP027002_1_1716 | -
3-oxoacyl-[acyl-carrier-protein] synthase (n-C14:0) | Dodecanoyl-ACP (n-C12:0ACP) + H+ + Malonyl-[acyl-carrier protein] => 3-Oxotetradecanoyl-[acyl-carrier protein] + Acyl carrier protein + CO2 | cytosol | 2.3.1.86 | NZ_CP027002_1_1713 or NZ_CP027002_1_1718 | -
3-oxoacyl-[acyl-carrier-protein] reductase (n-C14:0) | 3-Oxotetradecanoyl-[acyl-carrier protein] + H+ + NADPH <=> (R)-3-Hydroxytetradecanoyl-[acyl-carrier protein] + NADP+ | cytosol | 2.3.1.86 | NZ_CP027002_1_1565 or NZ_CP027002_1_1714 or NZ_CP027002_1_710 or NZ_CP027002_1_905 | -
3-hydroxyacyl-[acyl-carrier-protein] dehydratase (n-C14:0) | (R)-3-Hydroxytetradecanoyl-[acyl-carrier protein] => H2O + Trans-Tetradec-2-enoyl-[acyl-carrier protein] | cytosol | 4.2.1.59 | NZ_CP027002_1_1711 | -
Enoyl-[acyl-carrier-protein] reductase (NADH) (n-C14:0) | H+ + NADH + Trans-Tetradec-2-enoyl-[acyl-carrier protein] => Myristoyl-ACP (n-C14:0ACP) + NAD+ | cytosol | 2.3.1.- | NZ_CP027002_1_1716 | -
3-oxoacyl-[acyl-carrier-protein] synthase (n-C16:0) | H+ + Malonyl-[acyl-carrier protein] + Myristoyl-ACP (n-C14:0ACP) => 3-Oxohexadecanoyl-[acyl-carrier protein] + Acyl carrier protein + CO2 | cytosol | 2.3.1.86 | NZ_CP027002_1_1713 or NZ_CP027002_1_1718 | -
3-oxoacyl-[acyl-carrier-protein] reductase (n-C16:0) | 3-Oxohexadecanoyl-[acyl-carrier protein] + H+ + NADPH <=> R-3-hydroxypalmitoyl-[acyl-carrier protein] + NADP+ | cytosol | 2.3.1.86 | NZ_CP027002_1_1565 or NZ_CP027002_1_1714 or NZ_CP027002_1_710 or NZ_CP027002_1_905 | -
3-hydroxyacyl-[acyl-carrier-protein] dehydratase (n-C16:0) | R-3-hydroxypalmitoyl-[acyl-carrier protein] => H2O + Trans-Hexadec-2-enoyl-[acyl-carrier protein] | cytosol | 4.2.1.59 | NZ_CP027002_1_1711 | -
Enoyl-[acyl-carrier-protein] reductase (NADH) (n-C16:0) | H+ + NADH + Trans-Hexadec-2-enoyl-[acyl-carrier protein] => NAD+ + Palmitoyl-ACP (n-C16:0ACP) | cytosol | 1.3.1.9 | NZ_CP027002_1_1716 | -
3-oxoacyl-[acyl-carrier-protein] synthase (n-C18:0) | H+ + Malonyl-[acyl-carrier protein] + Palmitoyl-ACP (n-C16:0ACP) => 3-Oxooctadecanoyl-[acyl-carrier protein] + Acyl carrier protein + CO2 | cytosol | 2.3.1.41 | NZ_CP027002_1_1713 or NZ_CP027002_1_1718 | -
3-oxoacyl-[acyl-carrier-protein] reductase (n-C18:0) | 3-Oxooctadecanoyl-[acyl-carrier protein] + H+ + NADPH <=> (R)-3-Hydroxyoctadecanoyl-[acyl-carrier protein] + NADP+ | cytosol | 1.1.1.100 | NZ_CP027002_1_1565 or NZ_CP027002_1_1714 or NZ_CP027002_1_710 or NZ_CP027002_1_905 | -
3-hydroxyacyl-[acyl-carrier-protein] dehydratase (n-C18:0) | (R)-3-Hydroxyoctadecanoyl-[acyl-carrier protein] => H2O + Trans-octadec-2-enoyl-[acyl-carrier protein] | cytosol | 4.2.1.61 | NZ_CP027002_1_1711 | -
Enoyl-[acyl-carrier-protein] reductase (NADH) (n-C18:0) | H+ + NADH + Trans-octadec-2-enoyl-[acyl-carrier protein] => NAD+ + Octadecanoyl-ACP (n-C18:0ACP) | cytosol | 1.3.1.9 | NZ_CP027002_1_1716 | -
Acyl-[acyl-carrier-protein] synthetase (n-C14:0) | Acyl carrier protein + ATP + Tetradecanoate (n-C14:0) => AMP + Myristoyl-ACP (n-C14:0ACP) + Diphosphate | cytosol | 6.2.1.20 | - | -
Acyl-[acyl-carrier-protein] synthetase  (n-C14:1) | Acyl carrier protein + ATP + Tetradecenoate (n-C14:1) => AMP + Diphosphate + Cis-tetradec-7-enoyl-[acyl-carrier protein] (n-C14:1) | cytosol | 6.2.1.20 | - | -
3-oxoacyl-[acyl-carrier-protein] synthase (n-C16:1) | H+ + Malonyl-[acyl-carrier protein] + Cis-tetradec-7-enoyl-[acyl-carrier protein] (n-C14:1) => 3-oxo-cis-palm-9-eoyl-[acyl-carrier protein] + Acyl carrier protein + CO2 | cytosol | 2.3.1.41 | NZ_CP027002_1_1713 or NZ_CP027002_1_1718 | -
3-oxoacyl-[acyl-carrier-protein] reductase (n-C16:1) | 3-oxo-cis-palm-9-eoyl-[acyl-carrier protein] + H+ + NADPH => (R)-3-hydroxy-cis-palm-9-eoyl-[acyl-carrier protein] + NADP+ | cytosol | 1.1.1.100 | NZ_CP027002_1_1565 or NZ_CP027002_1_1714 or NZ_CP027002_1_710 or NZ_CP027002_1_905 | -
3-hydroxyacyl-[acyl-carrier-protein] dehydratase (n-C16:1) | (R)-3-hydroxy-cis-palm-9-eoyl-[acyl-carrier protein] => H2O + Trans-3-cis-9-palmitoleoyl-[acyl-carrier protein] | cytosol | 4.2.1.61 | NZ_CP027002_1_1711 | -
Enoyl-[acyl-carrier-protein] reductase (NADH) (n-C16:1) | H+ + NADH + Trans-3-cis-9-palmitoleoyl-[acyl-carrier protein] => Cis-hexadec-9-enoyl-[acyl-carrier protein] (n-C16:1) + NAD+ | cytosol | 1.3.1.9 | NZ_CP027002_1_1716 | -
3-oxoacyl-[acyl-carrier-protein] synthase (n-C18:1) | H+ + Cis-hexadec-9-enoyl-[acyl-carrier protein] (n-C16:1) + Malonyl-[acyl-carrier protein] => 3-oxo-cis-vacc-11-enoyl-[acyl-carrier protein] + Acyl carrier protein + CO2 | cytosol | 2.3.1.179 | NZ_CP027002_1_1713 or NZ_CP027002_1_1718 | -
3-oxoacyl-[acyl-carrier-protein] reductase (n-C18:1) | 3-oxo-cis-vacc-11-enoyl-[acyl-carrier protein] + H+ + NADPH => (R)-3-hydroxy-cis-vacc-11-enoyl-[acyl-carrier protein] + NADP+ | cytosol | 1.1.1.100 | NZ_CP027002_1_1565 or NZ_CP027002_1_1714 or NZ_CP027002_1_710 or NZ_CP027002_1_905 | -
3-hydroxyacyl-[acyl-carrier-protein] dehydratase (n-C18:1) | (R)-3-hydroxy-cis-vacc-11-enoyl-[acyl-carrier protein] => H2O + Trans-3-cis-11-vacceoyl-[acyl-carrier protein] | cytosol | 4.2.1.61 | NZ_CP027002_1_1711 | -
Enoyl-[acyl-carrier-protein] reductase (NADH) (n-C18:1) | H+ + NADH + Trans-3-cis-11-vacceoyl-[acyl-carrier protein] => NAD+ + Cis-octadec-11-enoyl-[acyl-carrier protein] (n-C18:1) | cytosol | 1.3.1.9 | NZ_CP027002_1_1716 | -
Acyl-[acyl-carrier-protein] synthetase  (n-C16:0) | Acyl carrier protein + ATP + Hexadecanoate (n-C16:0) => AMP + Palmitoyl-ACP (n-C16:0ACP) + Diphosphate | cytosol | 6.2.1.20 | - | -
Acyl-[acyl-carrier-protein] synthetase  (n-C16:1) | Acyl carrier protein + ATP + Hexadecenoate (n-C16:1) => AMP + Cis-hexadec-9-enoyl-[acyl-carrier protein] (n-C16:1) + Diphosphate | cytosol | - | - | -
Acyl-[acyl-carrier-protein] synthetase  (n-C18:1) | Acyl carrier protein + ATP + Octadecenoate (n-C18:1) => AMP + Cis-octadec-11-enoyl-[acyl-carrier protein] (n-C18:1) + Diphosphate | cytosol | - | - | -
Acyl-[acyl-carrier-protein] synthetase  (n-C18:0) | Acyl carrier protein + ATP + Octadecanoate (n-C18:0) => AMP + Octadecanoyl-ACP (n-C18:0ACP) + Diphosphate | cytosol | 6.2.1.20 | - | -
Acyl-[acyl-carrier-protein] synthetase  (n-C12:0) | Acyl carrier protein + ATP + Dodecanoate (n-C12:0) => AMP + Dodecanoyl-ACP (n-C12:0ACP) + Diphosphate | cytosol | 6.2.1. | - | -
Trans-2-decenoyl-ACP isomerase | Trans-Dec-2-enoyl-[acyl-carrier protein] <=> Cis-dec-3-enoyl-[acyl-carrier protein] (n-C10:1) | cytosol | - | - | -
3-oxoacyl-[acyl-carrier-protein] synthase (n-C12:1) | Cis-dec-3-enoyl-[acyl-carrier protein] (n-C10:1) + H+ + Malonyl-[acyl-carrier protein] => 3-oxo-cis-dodec-5-enoyl-[acyl-carrier protein] + Acyl carrier protein + CO2 | cytosol | 2.3.1.41 | NZ_CP027002_1_1713 or NZ_CP027002_1_1718 | -
3-oxoacyl-[acyl-carrier-protein] reductase (n-C12:1) | 3-oxo-cis-dodec-5-enoyl-[acyl-carrier protein] + H+ + NADPH => (R)-3-hydroxy-cis-dodec-5-enoyl-[acyl-carrier protein] + NADP+ | cytosol | 1.1.1.100 | NZ_CP027002_1_1565 or NZ_CP027002_1_1714 or NZ_CP027002_1_710 or NZ_CP027002_1_905 | -
3-hydroxyacyl-[acyl-carrier-protein] dehydratase (n-C12:1) | (R)-3-hydroxy-cis-dodec-5-enoyl-[acyl-carrier protein] => H2O + Trans-3-cis-5-dodecenoyl-[acyl-carrier protein] | cytosol | 4.2.1.61 | NZ_CP027002_1_1711 | -
Enoyl-[acyl-carrier-protein] reductase (NADH) (n-C12:1) | H+ + NADH + Trans-3-cis-5-dodecenoyl-[acyl-carrier protein] => Cis-dodec-5-enoyl-[acyl-carrier protein] (n-C12:1) + NAD+ | cytosol | 1.3.1.9 | NZ_CP027002_1_1716 | -
3-oxoacyl-[acyl-carrier-protein] synthase (n-C14:1) | Cis-dodec-5-enoyl-[acyl-carrier protein] (n-C12:1) + H+ + Malonyl-[acyl-carrier protein] => 3-oxo-cis-myristol-7-eoyl-[acyl-carrier protein] + Acyl carrier protein + CO2 | cytosol | 2.3.1.41 | NZ_CP027002_1_1713 or NZ_CP027002_1_1718 | -
3-oxoacyl-[acyl-carrier-protein] reductase (n-C14:1) | 3-oxo-cis-myristol-7-eoyl-[acyl-carrier protein] + H+ + NADPH => (R)-3-hydroxy-cis-myristol-7-eoyl-[acyl-carrier protein] + NADP+ | cytosol | 1.1.1.100 | NZ_CP027002_1_1565 or NZ_CP027002_1_1714 or NZ_CP027002_1_710 or NZ_CP027002_1_905 | -
3-hydroxyacyl-[acyl-carrier-protein] dehydratase (n-C14:1) | (R)-3-hydroxy-cis-myristol-7-eoyl-[acyl-carrier protein] => H2O + Trans-3-cis-7-myristoleoyl-[acyl-carrier protein] | cytosol | 4.2.1.61 | NZ_CP027002_1_1711 | -
Enoyl-[acyl-carrier-protein] reductase (NADH) (n-C14:1) | H+ + NADH + Trans-3-cis-7-myristoleoyl-[acyl-carrier protein] => NAD+ + Cis-tetradec-7-enoyl-[acyl-carrier protein] (n-C14:1) | cytosol | 1.3.1.9 | NZ_CP027002_1_1716 | -
Fatty-acyl-ACP hydrolase | H2O + Octanoyl-ACP (n-C8:0ACP) => Acyl carrier protein + H+ + Octanoate (n-C8:0) | cytosol | 3.1.2.21 | - | -
D-alanine-D-alanine ligase (reversible) | 2 D-Alanine + ATP <=> ADP + D-Alanyl-D-alanine + H+ + Phosphate | cytosol | 6.3.2.4 | NZ_CP027002_1_1987 | -
UDP-N-acetylmuramoyl-L-alanyl-D-glutamyl-meso-2,6-diaminopimeloyl-D-alanyl-D-alanine synthetase | D-Alanyl-D-alanine + ATP + UDP-N-acetylmuramoyl-L-alanyl-D-gamma-glutamyl-meso-2,6-diaminopimelate => ADP + H+ + Phosphate + UDP-N-acetylmuramoyl-L-alanyl-D-glutamyl-meso-2,6-diaminopimeloyl-D-alanyl-D-alanine | cytosol | 6.3.2.10 | NZ_CP027002_1_1988 | -
Phospho-N-acetylmuramoyl-pentapeptide-transferase (meso-2,6-diaminopimelate) | Undecaprenyl phosphate + UDP-N-acetylmuramoyl-L-alanyl-D-glutamyl-meso-2,6-diaminopimeloyl-D-alanyl-D-alanine => Undecaprenyl-diphospho-N-acetylmuramoyl-L-alanyl-D-glutamyl-meso-2,6-diaminopimeloyl-D-alanyl-D-alanine + UMP | cytosol | 2.7.8.13 | NZ_CP027002_1_1018 | -
UDP-N-acetylglucosamine-N-acetylmuramyl-(pentapeptide)pyrophosphoryl-undecaprenol N-acetylglucosamine transferase | UDP-N-acetyl-D-glucosamine + Undecaprenyl-diphospho-N-acetylmuramoyl-L-alanyl-D-glutamyl-meso-2,6-diaminopimeloyl-D-alanyl-D-alanine => H+ + Undecaprenyl-diphospho-N-acetylmuramoyl-(N-acetylglucosamine)-L-ala-D-glu-meso-2,6-diaminopimeloyl-D-ala-D-ala + UDP | cytosol | 2.4.1.227 | NZ_CP027002_1_1185 or NZ_CP027002_1_2209 | -
PBP substrate translocator | Undecaprenyl-diphospho-N-acetylmuramoyl-(N-acetylglucosamine)-L-ala-D-glu-meso-2,6-diaminopimeloyl-D-ala-D-ala [cytosol] <=> Undecaprenyl-diphospho-N-acetylmuramoyl-(N-acetylglucosamine)-L-ala-D-glu-meso-2,6-diaminopimeloyl-D-ala-D-ala [extracellular space] | several | - | - | -
Murein polymerizing transglycosylase 2 (three linked units) | Two linked disacharide pentapeptide murein units (uncrosslinked, middle of chain) + Undecaprenyl-diphospho-N-acetylmuramoyl-(N-acetylglucosamine)-L-ala-D-glu-meso-2,6-diaminopimeloyl-D-ala-D-ala => H+ + Three linked disacharide pentapeptide murein units (uncrosslinked, middle of chain) + Undecaprenyl diphosphate | extracellular space | - | NZ_CP027002_1_3388 | -
Murein crosslinking transpeptidase 1A:(A2pm->D-ala) (periplasm) | Three linked disacharide pentapeptide murein units (uncrosslinked, middle of chain) => 2 D-Alanine + Three disacharide linked murein units (pentapeptide crosslinked tetrapeptide (A2pm->D-ala) tetrapeptide corsslinked tetrapeptide (A2pm->D-ala)) (middle of chain) | extracellular space | - | NZ_CP027002_1_3388 | -
Murein D,D-carboxypeptidase (murein5px4px4p) (periplasm) | H2O + Three disacharide linked murein units (pentapeptide crosslinked tetrapeptide (A2pm->D-ala) tetrapeptide corsslinked tetrapeptide (A2pm->D-ala)) (middle of chain) => D-Alanine + Three disacharide linked murein units (tetrapeptide crosslinked tetrapeptide (A2pm->D-ala) & tetrapeptide corsslinked tetrapeptide (A2pm->D-ala)) (middle of chain) | extracellular space | 3.4.16.4 | NZ_CP027002_1_608 or NZ_CP027002_1_776 | -
Undecaprenyl-diphosphatase (periplasm) | H2O + Undecaprenyl diphosphate => H+ + Phosphate + Undecaprenyl phosphate | extracellular space | - | NZ_CP027002_1_1619 | -
Undecaprenyl phosphate transport (external to cytoplasm) | Undecaprenyl phosphate [extracellular space] => Undecaprenyl phosphate [cytosol] | several | - | - | -
UDP-N-acetylglucosamine:undecaprenylphosphate N-acetylglucosamine -1-phosphate transferase | UDP-N-acetyl-D-glucosamine + Undecaprenyl phosphate => UMP + Undecaprenyl diphospho N-acetyl-glucosamine | cytosol | - | - | -
Undecaprenol-phosphate galactosephosphotransferase | 2 H+ + Undecaprenyl phosphate + UDPgalactose => UMP + Undecaprenyl diphosphate galactose | cytosol | - | - | -
Rhamnosyl transferase | DTDP-L-rhamnose + Undecaprenyl diphosphate galactose => DTDP + H+ + Undecaprenyl diphosphate galactose-rhamnose | cytosol | - | - | -
Mannosyl transferase | GDP-D-mannose + Undecaprenyl diphosphate galactose-rhamnose => GDP + H+ + Undecaprenyl diphosphate galactose-rhamnose-mannose | cytosol | - | - | -
Abequosyl transferase | CDP-abequose + Undecaprenyl diphosphate galactose-rhamnose-mannose => CDP + H+ + Undecaprenyl diphosphate galactose-rhamnose-mannose-abequose | cytosol | - | - | -
O-antigen Acetyl-Transferase | Acetyl-CoA + Undecaprenyl diphosphate galactose-rhamnose-mannose-abequose => CoA + Undecaprenyl diphosphate galactose-rhamnose-mannose-abequose-acetyl | cytosol | - | - | -
Undecaprenyl phosphate 4-amino-4-deoxy L-arabinose synthase | Undecaprenyl phosphate + Uridine 5''-diphospho-{beta}-4-deoxy-4-amino-L-arabinose => Undecaprenyl phosphate-4-amino-4-deoxy-L-arabinose + UDP | cytosol | - | NZ_CP027002_1_653 | -
Murein polymerizing transglycosylase | 2 Undecaprenyl-diphospho-N-acetylmuramoyl-(N-acetylglucosamine)-L-ala-D-glu-meso-2,6-diaminopimeloyl-D-ala-D-ala => 2 H+ + Two linked disacharide pentapeptide murein units (uncrosslinked, middle of chain) + 2 Undecaprenyl diphosphate | extracellular space | - | NZ_CP027002_1_3388 | -
Murein crosslinking transpeptidase 1A:(A2pm->D-ala) (periplasm) | Two linked disacharide pentapeptide murein units (uncrosslinked, middle of chain) => D-Alanine + Two disacharide linked murein units, pentapeptide crosslinked tetrapeptide (A2pm->D-ala) (middle of chain) | extracellular space | - | NZ_CP027002_1_3388 | -
Murein D,D-carboxypeptidase (murein5px4p) (periplasm) | H2O + Two disacharide linked murein units, pentapeptide crosslinked tetrapeptide (A2pm->D-ala) (middle of chain) => D-Alanine + Two disacharide linked murein units, tetrapeptide corsslinked tetrapeptide (A2pm->D-ala) (middle of chain) | extracellular space | 3.4.16.4 | NZ_CP027002_1_608 or NZ_CP027002_1_776 | -
Murein crosslinking transpeptidase 1B:(A2pm->A2pm) (periplasm) | Two linked disacharide pentapeptide murein units (uncrosslinked, middle of chain) => D-Alanyl-D-alanine + Two disacharide linked murein units, pentapeptide corsslinked tripeptide (A2pm->A2pm) (middle of chain) | extracellular space | - | NZ_CP027002_1_3388 | -
Murein D,D-carboxypeptidase (murein5p5p) (periplasm) | H2O + Two linked disacharide pentapeptide murein units (uncrosslinked, middle of chain) => D-Alanine + Two linked disacharide pentapeptide and tetrapeptide murein units (uncrosslinked, middle of chain) | extracellular space | 3.4.16.4 | NZ_CP027002_1_608 or NZ_CP027002_1_776 | -
Murein D,D-carboxypeptidase (murein5p4p) (periplasm) | H2O + Two linked disacharide pentapeptide and tetrapeptide murein units (uncrosslinked, middle of chain) => D-Alanine + Two linked disacharide tetrapeptide murein units (uncrosslinked, middle of chain) | extracellular space | 3.4.16.4 | NZ_CP027002_1_608 or NZ_CP027002_1_776 | -
Ethanolamine ammonia-lyase | Ethanolamine => Acetaldehyde + Ammonium | cytosol | 4.3.1.7 | - | -
Fatty-acid-CoA ligase (dodecanoate transport via vectoral Co-A coupling) | ATP [cytosol] + CoA [cytosol] + Dodecanoate (n-C12:0) [periplasm] + H+ [periplasm] => AMP [cytosol] + Dodecanoyl-CoA (n-C12:0CoA) [cytosol] + H+ [cytosol] + Diphosphate [cytosol] | several | - | - | -
Fatty-acid-CoA thioesterase (dodecanoate) | Dodecanoyl-CoA (n-C12:0CoA) + H2O => CoA + Dodecanoate (n-C12:0) + H+ | cytosol | 3.1.2.2 | - | -
Fatty-acid-CoA ligase (tetradecanoate transport via vectoral Co-A coupling) | ATP [cytosol] + CoA [cytosol] + H+ [periplasm] + Tetradecanoate (n-C14:0) [periplasm] => AMP [cytosol] + H+ [cytosol] + Diphosphate [cytosol] + Tetradecanoyl-CoA (n-C14:0CoA) [cytosol] | several | - | - | -
Fatty-acid-CoA thioesterase (tetradecanoate) | H2O + Tetradecanoyl-CoA (n-C14:0CoA) => CoA + H+ + Tetradecanoate (n-C14:0) | cytosol | 3.1.2.2 | - | -
Fatty-acid-CoA ligase (tetradecenoate transport via vectoral Co-A coupling) | ATP [cytosol] + CoA [cytosol] + H+ [periplasm] + Tetradecenoate (n-C14:1) [periplasm] => AMP [cytosol] + H+ [cytosol] + Diphosphate [cytosol] + Tetradecenoyl-CoA (n-C14:1CoA) [cytosol] | several | - | - | -
Fatty-acid-CoA thioesterase (tetradecenoate) | H2O + Tetradecenoyl-CoA (n-C14:1CoA) => CoA + H+ + Tetradecenoate (n-C14:1) | cytosol | - | - | -
Fatty-acid-CoA ligase (hexadecanoate transport via vectoral Co-A coupling) | ATP [cytosol] + CoA [cytosol] + H+ [periplasm] + Hexadecanoate (n-C16:0) [periplasm] => AMP [cytosol] + H+ [cytosol] + Palmitoyl-CoA (n-C16:0CoA) [cytosol] + Diphosphate [cytosol] | several | - | - | -
Fatty-acid-CoA thioesterase (hexadecanoate) | H2O + Palmitoyl-CoA (n-C16:0CoA) => CoA + H+ + Hexadecanoate (n-C16:0) | cytosol | 3.1.2.22 | - | -
Fatty-acid-CoA ligase (hexadecenoate transport via vectoral Co-A coupling) | ATP [cytosol] + CoA [cytosol] + H+ [periplasm] + Hexadecenoate (n-C16:1) [periplasm] => AMP [cytosol] + H+ [cytosol] + Hexadecenoyl-CoA (n-C16:1CoA) [cytosol] + Diphosphate [cytosol] | several | - | - | -
Fatty-acid-CoA thioesterase (hexadecenoate) | H2O + Hexadecenoyl-CoA (n-C16:1CoA) => CoA + H+ + Hexadecenoate (n-C16:1) | cytosol | - | - | -
Fatty-acid-CoA ligase (octadecanoate transport via vectoral Co-A coupling) | ATP [cytosol] + CoA [cytosol] + H+ [periplasm] + Octadecanoate (n-C18:0) [periplasm] => AMP [cytosol] + H+ [cytosol] + Diphosphate [cytosol] + Stearoyl-CoA (n-C18:0CoA) [cytosol] | several | - | - | -
Fatty-acid-CoA thioesterase (octadecanoate) | H2O + Stearoyl-CoA (n-C18:0CoA) => CoA + H+ + Octadecanoate (n-C18:0) | cytosol | 3.1.2.2 | - | -
Fatty-acid-CoA ligase (octadecenoate transport via vectoral Co-A coupling) | ATP [cytosol] + CoA [cytosol] + H+ [periplasm] + Octadecenoate (n-C18:1) [periplasm] => AMP [cytosol] + H+ [cytosol] + Octadecenoyl-CoA (n-C18:1CoA) [cytosol] + Diphosphate [cytosol] | several | - | - | -
Fatty-acid-CoA thioesterase (octadecenoate) | H2O + Octadecenoyl-CoA (n-C18:1CoA) => CoA + H+ + Octadecenoate (n-C18:1) | cytosol | - | - | -
Fatty-acid-CoA ligase (octanoate transport via vectoral Co-A coupling) | ATP [cytosol] + CoA [cytosol] + H+ [periplasm] + Octanoate (n-C8:0) [periplasm] => AMP [cytosol] + H+ [cytosol] + Octanoyl-CoA (n-C8:0CoA) [cytosol] + Diphosphate [cytosol] | several | - | - | -
Fatty-acid-CoA thioesterase (octanoate) | H2O + Octanoyl-CoA (n-C8:0CoA) => CoA + H+ + Octanoate (n-C8:0) | cytosol | - | - | -
Glucosamine-1-phosphate N-acetyltransferase | Acetyl-CoA + D-Glucosamine 1-phosphate => N-Acetyl-D-glucosamine 1-phosphate + CoA + H+ | cytosol | 2.3.1.157 | NZ_CP027002_1_967 | -
UDP-N-acetylglucosamine diphosphorylase | N-Acetyl-D-glucosamine 1-phosphate + H+ + UTP => Diphosphate + UDP-N-acetyl-D-glucosamine | cytosol | 2.7.7.23 | NZ_CP027002_1_967 | -
UDP-N-acetylglucosamine 1-carboxyvinyltransferase | Phosphoenolpyruvate + UDP-N-acetyl-D-glucosamine => Phosphate + UDP-N-acetyl-3-O-(1-carboxyvinyl)-D-glucosamine | cytosol | 2.5.1.7 | NZ_CP027002_1_2530 | -
UDP-N-acetylenolpyruvoylglucosamine reductase | H+ + NADPH + UDP-N-acetyl-3-O-(1-carboxyvinyl)-D-glucosamine => NADP+ + UDP-N-acetylmuramate | cytosol | 1.3.1.98 | NZ_CP027002_1_1740 | -
UDP-N-acetylmuramoyl-L-alanine synthetase | L-Alanine + ATP + UDP-N-acetylmuramate => ADP + H+ + Phosphate + UDP-N-acetylmuramoyl-L-alanine | cytosol | 6.3.2.8 | NZ_CP027002_1_1773 | -
UDP-N-acetylmuramoyl-L-alanyl-D-glutamate synthetase | ATP + D-Glutamate + UDP-N-acetylmuramoyl-L-alanine => ADP + H+ + Phosphate + UDP-N-acetylmuramoyl-L-alanyl-D-glutamate | cytosol | 6.3.2.9 | NZ_CP027002_1_1017 | -
UDP-N-acetylmuramoyl-L-alanyl-D-glutamyl-meso-2,6-diaminopimelate synthetase | Meso-2,6-Diaminoheptanedioate + ATP + UDP-N-acetylmuramoyl-L-alanyl-D-glutamate => ADP + H+ + Phosphate + UDP-N-acetylmuramoyl-L-alanyl-D-gamma-glutamyl-meso-2,6-diaminopimelate | cytosol | 6.3.2.13 | NZ_CP027002_1_1257 or NZ_CP027002_1_805 | -
Alpha-D-glucose cytidylyltransferase | CTP + D-Glucose 1-phosphate + H+ <=> Diphosphate + CDP-glucose | cytosol | 2.7.7.33 | - | -
CDP glucose 4 6 dehydratase | CDP-glucose => H2O + CDP-4-dehydro-6-deoxy-D-glucose | cytosol | 4.2.1.45 | - | -
CDP 4 dehydro 6 deoxyglucose reductase | H+ + NADH + CDP-4-dehydro-6-deoxy-D-glucose => H2O + NAD+ + CDP-4-dehydro-3-6-dideoxy-D-glucose | cytosol | - | - | -
CDP abequose synthase | H+ + NADH + CDP-4-dehydro-3-6-dideoxy-D-glucose => NAD+ + CDP-abequose | cytosol | - | - | -
Glucose-1-phosphate thymidylyltransferase | DTTP + D-Glucose 1-phosphate + H+ => DTDPglucose + Diphosphate | cytosol | 2.7.7.24 | NZ_CP027002_1_3449 or NZ_CP027002_1_3451 | -
DTDPglucose 4,6-dehydratase | DTDPglucose => DTDP-4-dehydro-6-deoxy-D-glucose + H2O | cytosol | 4.2.1.46 | NZ_CP027002_1_2354 or NZ_CP027002_1_3448 or NZ_CP027002_1_3452 | -
DTDP-4-dehydrorhamnose 3,5-epimerase | DTDP-4-dehydro-6-deoxy-D-glucose => DTDP-4-dehydro-6-deoxy-L-mannose | cytosol | 5.1.3.13 | NZ_CP027002_1_3450 | -
DTDP-4-dehydrorhamnose reductase | DTDP-4-dehydro-6-deoxy-L-mannose + H+ + NADPH => DTDP-L-rhamnose + NADP+ | cytosol | 1.1.1.133 | NZ_CP027002_1_3457 | -
UTP-glucose-1-phosphate uridylyltransferase (irreversible) | D-Glucose 1-phosphate + H+ + UTP => Diphosphate + UDPglucose | cytosol | 2.7.7.9 | - | -
UDPglucose 6-dehydrogenase | H2O + 2 NAD+ + UDPglucose => 3 H+ + 2 NADH + UDP-D-glucuronate | cytosol | 1.1.1.22 | - | -
Glutamine-fructose-6-phosphate transaminase | D-Fructose 6-phosphate + L-Glutamine => D-Glucosamine 6-phosphate + L-Glutamate | cytosol | 2.6.1.16 | NZ_CP027002_1_3467 | -
Phosphoglucosamine mutase | D-Glucosamine 1-phosphate <=> D-Glucosamine 6-phosphate | cytosol | 5.4.2.10 | NZ_CP027002_1_1746 | -
Glutamate racemase | D-Glutamate <=> L-Glutamate | cytosol | 5.1.1.3 | NZ_CP027002_1_1973 | -
Mannose-1-phosphate guanylyltransferase (GDP) | GDP + H+ + D-Mannose 1-phosphate => GDP-D-mannose + Phosphate | cytosol | 2.7.7.22 | - | -
Murein D,D-carboxypeptidase (murein5p3p) (periplasm) | H2O + Two linked disacharide pentapeptide and tripeptide murein units (uncrosslinked, middle of chain) => D-Alanine + Two linked disacharide tetrapeptide and tripeptide murein units (uncrosslinked, middle of chain) | extracellular space | 3.4.16.4 | NZ_CP027002_1_608 or NZ_CP027002_1_776 | -
Undecaprenyl-diphosphatase | H2O + Undecaprenyl diphosphate => H+ + Phosphate + Undecaprenyl phosphate | cytosol | - | NZ_CP027002_1_1153 or NZ_CP027002_1_1619 | -
Undecaprenyl-diphosphatase (periplasm) | H2O + Undecaprenyl diphosphate => H+ + Phosphate + Undecaprenyl phosphate | periplasm | - | NZ_CP027002_1_1153 or NZ_CP027002_1_1619 | -
UDPgalactopyranose mutase | UDPgalactose => UDP-D-galacto-1,4-furanose | cytosol | 5.4.99.9 | NZ_CP027002_1_1596 | -